Model Exported from COBRA Toolbox (emilpaulitz/PCM): MetaCyc:tetrahydrofolate biosynthesis II
Organism: an organism or community that the file does not name
5 reactions and 6 genes.

1. chorismate:L-glutamine aminotransferase; 2.6.1.85
   Glutamine + H+, proton + Chorismate + 10.8524 prot_G00637 -> Glutamate + 4-Amino-4-deoxychorismate  (chloroplast)
   Genes: ATSus_1_2G28100

2. 4-amino-4-deoxychorismate pyruvate-lyase; 4.1.3.38
   4-Amino-4-deoxychorismate + 2.08741 prot_A0A1I9LMN9 + 0.823424 prot_G00416 + 1.85549 prot_G00544 -> Pyruvate + H+, proton + 4-Aminobenzoate; p-ABA  (chloroplast)
   Genes: ATSus_1_1G32880 and ATSus_1_2G28860 and At3g55870

3. 4-amino-4-deoxychorismate pyruvate-lyase; 4.1.3.38
   4-Amino-4-deoxychorismate + 0.823424 prot_G00416 + 1.85549 prot_G00544 + 2.10132 prot_P32068 -> Pyruvate + H+, proton + 4-Aminobenzoate; p-ABA  (chloroplast)
   Genes: ATSus_1_1G32880 and ATSus_1_2G28860 and At5g05730

4. 4-amino-4-deoxychorismate pyruvate-lyase; 4.1.3.38
   4-Amino-4-deoxychorismate + 1.50335 prot_A0A1I9LMN9 + 1.33632 prot_G00544 + 0.57961 prot_G01461 -> Pyruvate + H+, proton + 4-Aminobenzoate; p-ABA  (chloroplast)
   Genes: ATSus_1_2G28860 and ATSus_1_5G56550 and At3g55870

5. 4-amino-4-deoxychorismate pyruvate-lyase; 4.1.3.38
   4-Amino-4-deoxychorismate + 1.33632 prot_G00544 + 0.57961 prot_G01461 + 1.51337 prot_P32068 -> Pyruvate + H+, proton + 4-Aminobenzoate; p-ABA  (chloroplast)
   Genes: ATSus_1_2G28860 and ATSus_1_5G56550 and At5g05730